One subsystem of iHsaEC21_clean (MSBIDynamics/HMPV-Host-VBOF), a genome-scale metabolic model of an organism or community that the file does not name: 3 reactions and 3 genes.
The model file names no subsystems; reactions are grouped by the subsystem or pathway that their identifiers have in BiGG, VMH, KEGG or MetaCyc, so a group may be only a fragment of its pathway.

reaction | equation | compartment | EC | gene rule | PMID
RXN-7669 | a glucosylated glycogenin <=> a glycogen | CCO-CYTOSOL | 2.4.1.18 | GBE1 [HS03772] | -
GLYCOGENIN-GLUCOSYLTRANSFERASE-RXN | UDP-alpha-D-glucose [CCO-CYTOSOL] + a [CCO-CYTOSOL] <=> an alpha-D-glucosyl-[glycogenin] [CCO-OUT] + UDP [CCO-OUT] + H+ [CCO-OUT] | several | 2.4.1.186 | GYG2 [HS00703] or GYG1 [HS08931] or (GYG2 [HS00703] and GYG1 [HS08931]) | -
RXN-7667 | UDP-alpha-D-glucose + an alpha-D-glucosyl-[glycogenin] <=> (1,4-alpha-D-glucosyl)n-glucosyl glucogenin + UDP + H+ | CCO-CYTOSOL | 2.4.1.186 | - | -

Genes: GBE1, GYG2, GYG1

Subsystem: glycogen biosynthesis II (from UDP-D-Glucose)